One subsystem of AGORA2 Escherichia coli EPECa12, a genome-scale metabolic model of Escherichia coli EPECa12, version 2.01: 1147 reactions (part 1 of 6).

- 1,5-Diaminopentane [extracellular space] ⇌ 1,5-Diaminopentane [periplasm]. 1,5-Diaminopentane diffusion extracellular to periplasm, no gene assigned.
- 1,5-Diaminopentane [cytosol] + H+ [periplasm] + L-lysine [periplasm] ⇌ 1,5-Diaminopentane [periplasm] + H+ [cytosol] + L-lysine [cytosol]. Lysine/Cadaverine antiporter, periplasmatic, no gene assigned.
- H+ [periplasm] + L-lysine [periplasm] ⇌ H+ [cytosol] + L-lysine [cytosol]. L-lysine reversible transport via proton symport, periplasmatic, no gene assigned.
- H+ [periplasm] + L-lysine [cytosol] → H+ [cytosol] + L-lysine [periplasm]. L-lysine transport out via proton antiport (cytoplasm to extracellular), periplasmatic, no gene assigned.
- L-lysine [extracellular space] ⇌ L-lysine [periplasm]. L-lysine diffusion extracellular to periplasm, no gene assigned.
- 1,5-Diaminopentane [cytosol] → 1,5-Diaminopentane [periplasm]. 1,5-Diaminopentane (cadaverine) export, periplasmatic, no gene assigned.
- 1-hydroxy S-ibuprofen-glucuronide [extracellular space] ⇌ 1-hydroxy S-ibuprofen-glucuronide [periplasm]. 1-hydroxy S-ibuprofen-glucuronide diffusion extracellular to periplasm, no gene assigned.
- 1-hydroxy S-ibuprofen-glucuronide [periplasm] + H+ [periplasm] → 1-hydroxy S-ibuprofen-glucuronide [cytosol] + H+ [cytosol]. Glucuronate transport in via proton symport (in),1-hydroxy S-ibuprofen-glucuronide, periplasmatic, no gene assigned.
- 1-hydroxy S-ibuprofen [cytosol] → 1-hydroxy S-ibuprofen [periplasm]. beta-glucuronidase reaction product export,1-hydroxy S-ibuprofen, periplasmatic, no gene assigned.
- 1-hydroxy S-ibuprofen [extracellular space] ⇌ 1-hydroxy S-ibuprofen [periplasm]. 1-hydroxy S-ibuprofen diffusion extracellular to periplasm, no gene assigned.
- 1-OH-midazolam-glucuronide [extracellular space] ⇌ 1-OH-midazolam-glucuronide [periplasm]. 1-OH-midazolam-glucuronide diffusion extracellular to periplasm, no gene assigned.
- 1-OH-midazolam-glucuronide [periplasm] + H+ [periplasm] → 1-OH-midazolam-glucuronide [cytosol] + H+ [cytosol]. Glucuronate transport in via proton symport 1-OH-midazolam-glucuronide, periplasmatic, no gene assigned.
- 1-OH-midazolam [cytosol] → 1-OH-midazolam [periplasm]. beta-glucuronidase reaction product export 1-OH-midazolam, periplasmatic, no gene assigned.
- 1-OH-midazolam [extracellular space] ⇌ 1-OH-midazolam [periplasm]. 1-OH-midazolam diffusion extracellular to periplasm, no gene assigned.
- 2-Dehydro-3-deoxy-D-gluconate [extracellular space] ⇌ 2-Dehydro-3-deoxy-D-gluconate [periplasm]. 2-Dehydro-3-deoxy-D-gluconate diffusion extracellular to periplasm, no gene assigned.
- 2-Dehydro-3-deoxy-D-gluconate [periplasm] + H+ [periplasm] ⇌ 2-Dehydro-3-deoxy-D-gluconate [cytosol] + H+ [cytosol]. 2-dehydro-3-deoxy-D-gluconate transport via proton symport, reversible, periplasmatic, no gene assigned.
- 2-Demethylmenaquinone 8 [extracellular space] ⇌ 2-Demethylmenaquinone 8 [periplasm]. 2-Demethylmenaquinone 8 diffusion extracellular to periplasm, no gene assigned.
- 2-Demethylmenaquinone 8 [periplasm] + ATP [cytosol] + H2O [cytosol] → 2-Demethylmenaquinone 8 [cytosol] + ADP [cytosol] + H+ [cytosol] + phosphate [cytosol]. 2-Demethylmenaquinone 8 uptake via ABC transporter, periplasmatic, no gene assigned.
- 2-hydroxy-atorvastatin-acyl-glucuronide [extracellular space] ⇌ 2-hydroxy-atorvastatin-acyl-glucuronide [periplasm]. 2-hydroxy-atorvastatin-acyl-glucuronide diffusion extracellular to periplasm, no gene assigned.
- 2-hydroxy-atorvastatin-acyl-glucuronide [periplasm] + H+ [periplasm] → 2-hydroxy-atorvastatin-acyl-glucuronide [cytosol] + H+ [cytosol]. Glucuronate transport in via proton symport 2-hydroxy-atorvastatin-acyl-glucuronide, periplasmatic, no gene assigned.
- 2-hydroxy-atorvastatin-acid / ortho-hydroxy-atorvastatin acid [cytosol] → 2-hydroxy-atorvastatin-acid / ortho-hydroxy-atorvastatin acid [periplasm]. beta-glucuronidase reaction product export 2-hydroxy-atorvastatin-acid / ortho-hydroxy-atorvastatin acid, periplasmatic, no gene assigned.
- 2-hydroxy-atorvastatin-acid / ortho-hydroxy-atorvastatin acid [extracellular space] ⇌ 2-hydroxy-atorvastatin-acid / ortho-hydroxy-atorvastatin acid [periplasm]. 2-hydroxy-atorvastatin-acid / ortho-hydroxy-atorvastatin acid diffusion extracellular to periplasm, no gene assigned.
- 2-hydroxy-atorvastatin-lactone-glucuronide [extracellular space] ⇌ 2-hydroxy-atorvastatin-lactone-glucuronide [periplasm]. 2-hydroxy-atorvastatin-lactone-glucuronide diffusion extracellular to periplasm, no gene assigned.
- 2-hydroxy-atorvastatin-lactone-glucuronide [periplasm] + H+ [periplasm] → 2-hydroxy-atorvastatin-lactone-glucuronide [cytosol] + H+ [cytosol]. Glucuronate transport in via proton symport 2-hydroxy-atorvastatin-lactone-glucuronide, periplasmatic, no gene assigned.
- 2-hydroxy-atorvastatin-lactone / ortho-hydroxy-atorvastatin lactone [cytosol] → 2-hydroxy-atorvastatin-lactone / ortho-hydroxy-atorvastatin lactone [periplasm]. beta-glucuronidase reaction product export 2-hydroxy-atorvastatin-lactone / ortho-hydroxy-atorvastatin lactone, periplasmatic, no gene assigned.
- 2-hydroxy-atorvastatin-lactone / ortho-hydroxy-atorvastatin lactone [extracellular space] ⇌ 2-hydroxy-atorvastatin-lactone / ortho-hydroxy-atorvastatin lactone [periplasm]. 2-hydroxy-atorvastatin-lactone / ortho-hydroxy-atorvastatin lactone diffusion extracellular to periplasm, no gene assigned.
- 2-hydroxy S-ibuprofen-glucuronide [extracellular space] ⇌ 2-hydroxy S-ibuprofen-glucuronide [periplasm]. 2-hydroxy S-ibuprofen-glucuronide diffusion extracellular to periplasm, no gene assigned.
- 2-hydroxy S-ibuprofen-glucuronide [periplasm] + H+ [periplasm] → 2-hydroxy S-ibuprofen-glucuronide [cytosol] + H+ [cytosol]. Glucuronate transport in via proton symport (in),2-hydroxy S-ibuprofen-glucuronide, periplasmatic, no gene assigned.
- 2-hydroxy-S-ibuprofen [cytosol] → 2-hydroxy-S-ibuprofen [periplasm]. beta-glucuronidase reaction product export,2-hydroxy-S-ibuprofen, periplasmatic, no gene assigned.
- 2-hydroxy-S-ibuprofen [extracellular space] ⇌ 2-hydroxy-S-ibuprofen [periplasm]. 2-hydroxy-S-ibuprofen diffusion extracellular to periplasm, no gene assigned.
- 2-Oxobutanoate [extracellular space] ⇌ 2-Oxobutanoate [periplasm]. 2-Oxobutanoate diffusion extracellular to periplasm, no gene assigned.
- 2-Oxobutanoate [periplasm] + H+ [periplasm] ⇌ 2-Oxobutanoate [cytosol] + H+ [cytosol]. 2-Oxobutanoate transport via proton symport, reversible, periplasmatic, no gene assigned.
- 2-Hydroxy Carbamazepine Glucuronide [extracellular space] ⇌ 2-Hydroxy Carbamazepine Glucuronide [periplasm]. 2-Hydroxy Carbamazepine Glucuronide diffusion extracellular to periplasm, no gene assigned.
- 2-Hydroxy Carbamazepine Glucuronide [periplasm] + H+ [periplasm] → 2-Hydroxy Carbamazepine Glucuronide [cytosol] + H+ [cytosol]. Glucuronate transport in via proton symport 2-Hydroxy Carbamazepine Glucuronide, periplasmatic, no gene assigned.
- 2-Hydroxycarbamazepine [cytosol] → 2-Hydroxycarbamazepine [periplasm]. beta-glucuronidase reaction product export 2-Hydroxycarbamazepine, periplasmatic, no gene assigned.
- 2-Hydroxycarbamazepine [extracellular space] ⇌ 2-Hydroxycarbamazepine [periplasm]. 2-Hydroxycarbamazepine diffusion extracellular to periplasm, no gene assigned.
- 2-Hydroxymetronidazole Glucuronide [extracellular space] ⇌ 2-Hydroxymetronidazole Glucuronide [periplasm]. 2-Hydroxymetronidazole Glucuronide diffusion extracellular to periplasm, no gene assigned.
- 2-Hydroxymetronidazole Glucuronide [periplasm] + H+ [periplasm] → 2-Hydroxymetronidazole Glucuronide [cytosol] + H+ [cytosol]. Glucuronate transport in via proton symport 2-Hydroxymetronidazole Glucuronide, periplasmatic, no gene assigned.
- 2-Hydroxymetronidazole [cytosol] → 2-Hydroxymetronidazole [periplasm]. beta-glucuronidase reaction product export 2-Hydroxymetronidazole, periplasmatic, no gene assigned.
- 2-Hydroxymetronidazole [extracellular space] ⇌ 2-Hydroxymetronidazole [periplasm]. 2-Hydroxymetronidazole diffusion extracellular to periplasm, no gene assigned.
- 3-hydroxy S-ibuprofen-glucuronide [extracellular space] ⇌ 3-hydroxy S-ibuprofen-glucuronide [periplasm]. 3-hydroxy S-ibuprofen-glucuronide diffusion extracellular to periplasm, no gene assigned.
- 3-hydroxy S-ibuprofen-glucuronide [periplasm] + H+ [periplasm] → 3-hydroxy S-ibuprofen-glucuronide [cytosol] + H+ [cytosol]. Glucuronate transport in via proton symport (in),3-hydroxy S-ibuprofen-glucuronide, periplasmatic, no gene assigned.
- 3-hydroxy S-ibuprofen [cytosol] → 3-hydroxy S-ibuprofen [periplasm]. beta-glucuronidase reaction product export,3-hydroxy S-ibuprofen, periplasmatic, no gene assigned.
- 3-hydroxy S-ibuprofen [extracellular space] ⇌ 3-hydroxy S-ibuprofen [periplasm]. 3-hydroxy S-ibuprofen diffusion extracellular to periplasm, no gene assigned.
- 3-methoxy-acetaminophen [cytosol] → 3-methoxy-acetaminophen [periplasm]. beta-glucuronidase reaction product export 3-methoxy-acetaminophen, periplasmatic, no gene assigned.
- 3-methoxy-acetaminophen [extracellular space] ⇌ 3-methoxy-acetaminophen [periplasm]. 3-methoxy-acetaminophen diffusion extracellular to periplasm, no gene assigned.
- 3-Hydroxy Carbamazepine Glucuronide [extracellular space] ⇌ 3-Hydroxy Carbamazepine Glucuronide [periplasm]. 3-Hydroxy Carbamazepine Glucuronide diffusion extracellular to periplasm, no gene assigned.
- 3-Hydroxy Carbamazepine Glucuronide [periplasm] + H+ [periplasm] → 3-Hydroxy Carbamazepine Glucuronide [cytosol] + H+ [cytosol]. Glucuronate transport in via proton symport 3-Hydroxy Carbamazepine Glucuronide, periplasmatic, no gene assigned.
- 3-Hydroxycarbamazepine [cytosol] → 3-Hydroxycarbamazepine [periplasm]. beta-glucuronidase reaction product export 3-Hydroxycarbamazepine, periplasmatic, no gene assigned.
- 3-Hydroxycarbamazepine [extracellular space] ⇌ 3-Hydroxycarbamazepine [periplasm]. 3-Hydroxycarbamazepine diffusion extracellular to periplasm, no gene assigned.
- 3-Hydroxydesloratadine Glucuronide [extracellular space] ⇌ 3-Hydroxydesloratadine Glucuronide [periplasm]. 3-Hydroxydesloratadine Glucuronide diffusion extracellular to periplasm, no gene assigned.
- 3-Hydroxydesloratadine Glucuronide [periplasm] + H+ [periplasm] → 3-Hydroxydesloratadine Glucuronide [cytosol] + H+ [cytosol]. Glucuronate transport in via proton symport 3-Hydroxydesloratadine Glucuronide, periplasmatic, no gene assigned.
- 3-Hydroxydesloratadine [cytosol] → 3-Hydroxydesloratadine [periplasm]. beta-glucuronidase reaction product export 3-Hydroxydesloratadine, periplasmatic, no gene assigned.
- 3-Hydroxydesloratadine [extracellular space] ⇌ 3-Hydroxydesloratadine [periplasm]. 3-Hydroxydesloratadine diffusion extracellular to periplasm, no gene assigned.
- 3-Hydroxy N-Desethylamiodarone Glucuronide (3-Hydroxy_MDEA_Glc) (M15) [extracellular space] ⇌ 3-Hydroxy N-Desethylamiodarone Glucuronide (3-Hydroxy_MDEA_Glc) (M15) [periplasm]. 3-Hydroxy N-Desethylamiodarone Glucuronide (3-Hydroxy_MDEA_Glc) (M15) diffusion extracellular to periplasm, no gene assigned.
- 3-Hydroxy N-Desethylamiodarone Glucuronide (3-Hydroxy_MDEA_Glc) (M15) [periplasm] + H+ [periplasm] → 3-Hydroxy N-Desethylamiodarone Glucuronide (3-Hydroxy_MDEA_Glc) (M15) [cytosol] + H+ [cytosol]. Glucuronate transport in via proton symport 3-Hydroxy N-Desethylamiodarone Glucuronide (3-Hydroxy_MDEA_Glc) (M15), periplasmatic, no gene assigned.
- 3-Hydroxy N-Desethylamiodarone (3-Hydroxy_MDEA) (M8) [cytosol] → 3-Hydroxy N-Desethylamiodarone (3-Hydroxy_MDEA) (M8) [periplasm]. beta-glucuronidase reaction product export 3-Hydroxy N-Desethylamiodarone (3-Hydroxy_MDEA) (M8), periplasmatic, no gene assigned.
- 3-Hydroxy N-Desethylamiodarone (3-Hydroxy_MDEA) (M8) [extracellular space] ⇌ 3-Hydroxy N-Desethylamiodarone (3-Hydroxy_MDEA) (M8) [periplasm]. 3-Hydroxy N-Desethylamiodarone (3-Hydroxy_MDEA) (M8) diffusion extracellular to periplasm, no gene assigned.
- 3-Hydroxymorphinan O-Glucuronide [extracellular space] ⇌ 3-Hydroxymorphinan O-Glucuronide [periplasm]. 3-Hydroxymorphinan O-Glucuronide diffusion extracellular to periplasm, no gene assigned.
- 3-Hydroxymorphinan O-Glucuronide [periplasm] + H+ [periplasm] → 3-Hydroxymorphinan O-Glucuronide [cytosol] + H+ [cytosol]. Glucuronate transport in via proton symport 3-Hydroxymorphinan O-Glucuronide, periplasmatic, no gene assigned.
- 3-Hydroxymorphinan [cytosol] → 3-Hydroxymorphinan [periplasm]. beta-glucuronidase reaction product export 3-Hydroxymorphinan, periplasmatic, no gene assigned.
- 3-Hydroxymorphinan [extracellular space] ⇌ 3-Hydroxymorphinan [periplasm]. 3-Hydroxymorphinan diffusion extracellular to periplasm, no gene assigned.
- 4-Aminobutanoate [extracellular space] ⇌ 4-Aminobutanoate [periplasm]. 4-Aminobutanoate diffusion extracellular to periplasm, no gene assigned.
- 4-Aminobutanoate [periplasm] + H+ [periplasm] → 4-Aminobutanoate [cytosol] + H+ [cytosol]. 4-aminobutyrate reversible transport in via proton symport, irreversible, periplasmatic, no gene assigned.
- 4-Aminobutanoate [cytosol] + L-glutamate [periplasm] ⇌ 4-Aminobutanoate [periplasm] + L-glutamate [cytosol]. 4-aminobutyrate/glutamate antiport, periplasmatic, no gene assigned.
- 4-Aminobenzoate [extracellular space] ⇌ 4-Aminobenzoate [periplasm]. 4-Aminobenzoate diffusion extracellular to periplasm, no gene assigned.
- 4-Aminobenzoate [periplasm] + H+ [periplasm] → 4-Aminobenzoate [cytosol] + H+ [cytosol]. 4-aminobenzoic acid transport via proton symport, periplasmatic, no gene assigned.
- 4-Dehydroxytempol 1-O-Glucuronide [extracellular space] ⇌ 4-Dehydroxytempol 1-O-Glucuronide [periplasm]. 4-Dehydroxytempol 1-O-Glucuronide diffusion extracellular to periplasm, no gene assigned.
- 4-Dehydroxytempol 1-O-Glucuronide [periplasm] + H+ [periplasm] → 4-Dehydroxytempol 1-O-Glucuronide [cytosol] + H+ [cytosol]. Glucuronate transport in via proton symport 4-Dehydroxytempol 1-O-Glucuronide, periplasmatic, no gene assigned.
- 4-Dehydroxytempol [cytosol] → 4-Dehydroxytempol [periplasm]. beta-glucuronidase reaction product export 4-Dehydroxytempol, periplasmatic, no gene assigned.
- 4-Dehydroxytempol [extracellular space] ⇌ 4-Dehydroxytempol [periplasm]. 4-Dehydroxytempol diffusion extracellular to periplasm, no gene assigned.
- 4-OH-midazolam-glucuronide [extracellular space] ⇌ 4-OH-midazolam-glucuronide [periplasm]. 4-OH-midazolam-glucuronide diffusion extracellular to periplasm, no gene assigned.
- 4-OH-midazolam-glucuronide [periplasm] + H+ [periplasm] → 4-OH-midazolam-glucuronide [cytosol] + H+ [cytosol]. Glucuronate transport in via proton symport 4-OH-midazolam-glucuronide, periplasmatic, no gene assigned.
- (4-hydroxyphenyl)acetaldehyde [extracellular space] ⇌ (4-hydroxyphenyl)acetaldehyde [periplasm]. (4-hydroxyphenyl)acetaldehyde diffusion extracellular to periplasm, no gene assigned.
- (4-hydroxyphenyl)acetaldehyde [periplasm] + H+ [periplasm] ⇌ (4-hydroxyphenyl)acetaldehyde [cytosol] + H+ [cytosol]. (4-hydroxyphenyl)acetaldehyde transport in via proton symport reversible, periplasmatic, no gene assigned.
- 4-OH-midazolam [cytosol] → 4-OH-midazolam [periplasm]. beta-glucuronidase reaction product export 4-OH-midazolam, periplasmatic, no gene assigned.
- 4-OH-midazolam [extracellular space] ⇌ 4-OH-midazolam [periplasm]. 4-OH-midazolam diffusion extracellular to periplasm, no gene assigned.
- 4-Hydroxydiclofenac Glucuronide [extracellular space] ⇌ 4-Hydroxydiclofenac Glucuronide [periplasm]. 4-Hydroxydiclofenac Glucuronide diffusion extracellular to periplasm, no gene assigned.
- 4-Hydroxydiclofenac Glucuronide [periplasm] + H+ [periplasm] → 4-Hydroxydiclofenac Glucuronide [cytosol] + H+ [cytosol]. Glucuronate transport in via proton symport 4-Hydroxydiclofenac Glucuronide, periplasmatic, no gene assigned.
- 4-Hydroxydiclofenac [cytosol] → 4-Hydroxydiclofenac [periplasm]. beta-glucuronidase reaction product export 4-Hydroxydiclofenac, periplasmatic, no gene assigned.
- 4-Hydroxydiclofenac [extracellular space] ⇌ 4-Hydroxydiclofenac [periplasm]. 4-Hydroxydiclofenac diffusion extracellular to periplasm, no gene assigned.
- 4-Hydroxybenzyl Ketoprofen Glucuronide [extracellular space] ⇌ 4-Hydroxybenzyl Ketoprofen Glucuronide [periplasm]. 4-Hydroxybenzyl Ketoprofen Glucuronide diffusion extracellular to periplasm, no gene assigned.
- 4-Hydroxybenzyl Ketoprofen Glucuronide [periplasm] + H+ [periplasm] → 4-Hydroxybenzyl Ketoprofen Glucuronide [cytosol] + H+ [cytosol]. Glucuronate transport in via proton symport 4-Hydroxybenzyl Ketoprofen Glucuronide, periplasmatic, no gene assigned.
- 4-Hydroxybenzyl Ketoprofen [cytosol] → 4-Hydroxybenzyl Ketoprofen [periplasm]. beta-glucuronidase reaction product export 4-Hydroxybenzyl Ketoprofen, periplasmatic, no gene assigned.
- 4-Hydroxybenzyl Ketoprofen [extracellular space] ⇌ 4-Hydroxybenzyl Ketoprofen [periplasm]. 4-Hydroxybenzyl Ketoprofen diffusion extracellular to periplasm, no gene assigned.
- 4-Hydroxy Levamisole Glucuronide [extracellular space] ⇌ 4-Hydroxy Levamisole Glucuronide [periplasm]. 4-Hydroxy Levamisole Glucuronide diffusion extracellular to periplasm, no gene assigned.
- 4-Hydroxy Levamisole Glucuronide [periplasm] + H+ [periplasm] → 4-Hydroxy Levamisole Glucuronide [cytosol] + H+ [cytosol]. Glucuronate transport in via proton symport 4-Hydroxy Levamisole Glucuronide, periplasmatic, no gene assigned.
- 4-Hydroxy Levamisole (M1) [cytosol] → 4-Hydroxy Levamisole (M1) [periplasm]. beta-glucuronidase reaction product export 4-Hydroxy Levamisole (M1), periplasmatic, no gene assigned.
- 4-Hydroxy Levamisole (M1) [extracellular space] ⇌ 4-Hydroxy Levamisole (M1) [periplasm]. 4-Hydroxy Levamisole (M1) diffusion extracellular to periplasm, no gene assigned.
- 4-Hydroxymethamphetamine Glucuronide [extracellular space] ⇌ 4-Hydroxymethamphetamine Glucuronide [periplasm]. 4-Hydroxymethamphetamine Glucuronide diffusion extracellular to periplasm, no gene assigned.
- 4-Hydroxymethamphetamine Glucuronide [periplasm] + H+ [periplasm] → 4-Hydroxymethamphetamine Glucuronide [cytosol] + H+ [cytosol]. Glucuronate transport in via proton symport 4-Hydroxymethamphetamine Glucuronide, periplasmatic, no gene assigned.
- 4-Hydroxymethamphetamine [cytosol] → 4-Hydroxymethamphetamine [periplasm]. beta-glucuronidase reaction product export 4-Hydroxymethamphetamine, periplasmatic, no gene assigned.
- 4-Hydroxymethamphetamine [extracellular space] ⇌ 4-Hydroxymethamphetamine [periplasm]. 4-Hydroxymethamphetamine diffusion extracellular to periplasm, no gene assigned.
- 4-Hydroxypropranolol Glucuronide [extracellular space] ⇌ 4-Hydroxypropranolol Glucuronide [periplasm]. 4-Hydroxypropranolol Glucuronide diffusion extracellular to periplasm, no gene assigned.
- 4-Hydroxypropranolol Glucuronide [periplasm] + H+ [periplasm] → 4-Hydroxypropranolol Glucuronide [cytosol] + H+ [cytosol]. Glucuronate transport in via proton symport 4-Hydroxypropranolol Glucuronide, periplasmatic, no gene assigned.
- 4-Hydroxypropanolol [cytosol] → 4-Hydroxypropanolol [periplasm]. beta-glucuronidase reaction product export 4-Hydroxypropanolol, periplasmatic, no gene assigned.
- 4-Hydroxypropanolol [extracellular space] ⇌ 4-Hydroxypropanolol [periplasm]. 4-Hydroxypropanolol diffusion extracellular to periplasm, no gene assigned.
- 4-Hydroxy Triazolam Glucuronide [extracellular space] ⇌ 4-Hydroxy Triazolam Glucuronide [periplasm]. 4-Hydroxy Triazolam Glucuronide diffusion extracellular to periplasm, no gene assigned.
- 4-Hydroxy Triazolam Glucuronide [periplasm] + H+ [periplasm] → 4-Hydroxy Triazolam Glucuronide [cytosol] + H+ [cytosol]. Glucuronate transport in via proton symport 4-Hydroxy Triazolam Glucuronide, periplasmatic, no gene assigned.
- 4-Hydroxytriazolam [cytosol] → 4-Hydroxytriazolam [periplasm]. beta-glucuronidase reaction product export 4-Hydroxytriazolam, periplasmatic, no gene assigned.
- 4-Hydroxytriazolam [extracellular space] ⇌ 4-Hydroxytriazolam [periplasm]. 4-Hydroxytriazolam diffusion extracellular to periplasm, no gene assigned.
- 4-Hydroxyvoriconazole Glucuronide [extracellular space] ⇌ 4-Hydroxyvoriconazole Glucuronide [periplasm]. 4-Hydroxyvoriconazole Glucuronide diffusion extracellular to periplasm, no gene assigned.
- 4-Hydroxyvoriconazole Glucuronide [periplasm] + H+ [periplasm] → 4-Hydroxyvoriconazole Glucuronide [cytosol] + H+ [cytosol]. Glucuronate transport in via proton symport 4-Hydroxyvoriconazole Glucuronide, periplasmatic, no gene assigned.
- 4-Hydroxyvoriconazole [cytosol] → 4-Hydroxyvoriconazole [periplasm]. beta-glucuronidase reaction product export 4-Hydroxyvoriconazole, periplasmatic, no gene assigned.
- 4-Hydroxyvoriconazole [extracellular space] ⇌ 4-Hydroxyvoriconazole [periplasm]. 4-Hydroxyvoriconazole diffusion extracellular to periplasm, no gene assigned.
- 5-Aminosalicylic Acid (Mesalamine) [extracellular space] ⇌ 5-Aminosalicylic Acid (Mesalamine) [periplasm]. 5-aminosalicylic acid (Mesalamine) diffusion extracellular to periplasm, no gene assigned.
- 5-Aminosalicylic Acid (Mesalamine) [periplasm] ⇌ 5-Aminosalicylic Acid (Mesalamine) [cytosol]. 5-aminosalicylic acid permease, periplasmatic, no gene assigned.
- 5-Fluorouracil [extracellular space] ⇌ 5-Fluorouracil [periplasm]. 5-Fluorouracil diffusion extracellular to periplasm, no gene assigned.
- 5-Fluorouracil [periplasm] ⇌ 5-Fluorouracil [cytosol]. 5-Fluorouracil transport via Faciliated Diffusion, periplasmatic, no gene assigned.
- 5-Methyltetrahydrofolate [extracellular space] ⇌ 5-Methyltetrahydrofolate [periplasm]. 5-Methyltetrahydrofolate diffusion extracellular to periplasm, no gene assigned.
- 5-hydroxy-fluvastatin-glucuronide [extracellular space] ⇌ 5-hydroxy-fluvastatin-glucuronide [periplasm]. 5-hydroxy-fluvastatin-glucuronide diffusion extracellular to periplasm, no gene assigned.
- 5-hydroxy-fluvastatin-glucuronide [periplasm] + H+ [periplasm] → 5-hydroxy-fluvastatin-glucuronide [cytosol] + H+ [cytosol]. Glucuronate transport in via proton symport 5-hydroxy-fluvastatin-glucuronide, periplasmatic, no gene assigned.
- 5-hydroxy-fluvastatin [cytosol] → 5-hydroxy-fluvastatin [periplasm]. beta-glucuronidase reaction product export 5-hydroxy-fluvastatin, periplasmatic, no gene assigned.
- 5-hydroxy-fluvastatin [extracellular space] ⇌ 5-hydroxy-fluvastatin [periplasm]. 5-hydroxy-fluvastatin diffusion extracellular to periplasm, no gene assigned.
- 5-Hydroxy-Sulfapyridine-O-Glucuronide [extracellular space] ⇌ 5-Hydroxy-Sulfapyridine-O-Glucuronide [periplasm]. 5-Hydroxy-Sulfapyridine-O-Glucuronide diffusion extracellular to periplasm, no gene assigned.
- 5-Hydroxy-Sulfapyridine-O-Glucuronide [periplasm] + H+ [periplasm] → 5-Hydroxy-Sulfapyridine-O-Glucuronide [cytosol] + H+ [cytosol]. Glucuronate transport in via proton symport 5-Hydroxy-Sulfapyridine-O-Glucuronide, periplasmatic, no gene assigned.
- 5-Hydroxy-Sulfapyridine [cytosol] → 5-Hydroxy-Sulfapyridine [periplasm]. beta-glucuronidase reaction product export 5-Hydroxy-Sulfapyridine, periplasmatic, no gene assigned.
- 5-Hydroxy-Sulfapyridine [extracellular space] ⇌ 5-Hydroxy-Sulfapyridine [periplasm]. 5-Hydroxy-Sulfapyridine diffusion extracellular to periplasm, no gene assigned.
- 6-beta-OH-gliclazide-glucuronide [extracellular space] ⇌ 6-beta-OH-gliclazide-glucuronide [periplasm]. 6-beta-OH-gliclazide-glucuronide diffusion extracellular to periplasm, no gene assigned.
- 6-beta-OH-gliclazide-glucuronide [periplasm] + H+ [periplasm] → 6-beta-OH-gliclazide-glucuronide [cytosol] + H+ [cytosol]. Glucuronate transport in via proton symport 6-beta-OH-gliclazide-glucuronide, periplasmatic, no gene assigned.
- 6-beta-OH-gliclazide [cytosol] → 6-beta-OH-gliclazide [periplasm]. beta-glucuronidase reaction product export 6-beta-OH-gliclazide, periplasmatic, no gene assigned.
- 6-beta-OH-gliclazide [extracellular space] ⇌ 6-beta-OH-gliclazide [periplasm]. 6-beta-OH-gliclazide diffusion extracellular to periplasm, no gene assigned.
- 6-hydroxy-fluvastatin-glucuronide [extracellular space] ⇌ 6-hydroxy-fluvastatin-glucuronide [periplasm]. 6-hydroxy-fluvastatin-glucuronide diffusion extracellular to periplasm, no gene assigned.
- 6-hydroxy-fluvastatin-glucuronide [periplasm] + H+ [periplasm] → 6-hydroxy-fluvastatin-glucuronide [cytosol] + H+ [cytosol]. Glucuronate transport in via proton symport 6-hydroxy-fluvastatin-glucuronide, periplasmatic, no gene assigned.
- 6-hydroxy-fluvastatin [cytosol] → 6-hydroxy-fluvastatin [periplasm]. beta-glucuronidase reaction product export 6-hydroxy-fluvastatin, periplasmatic, no gene assigned.
- 6-hydroxy-fluvastatin [extracellular space] ⇌ 6-hydroxy-fluvastatin [periplasm]. 6-hydroxy-fluvastatin diffusion extracellular to periplasm, no gene assigned.
- 7-Aminoclonazepam [extracellular space] ⇌ 7-Aminoclonazepam [periplasm]. 7-Aminoclonazepam diffusion extracellular to periplasm, no gene assigned.
- 7-beta-OH-gliclazide-glucuronide [extracellular space] ⇌ 7-beta-OH-gliclazide-glucuronide [periplasm]. 7-beta-OH-gliclazide-glucuronide diffusion extracellular to periplasm, no gene assigned.
- 7-beta-OH-gliclazide-glucuronide [periplasm] + H+ [periplasm] → 7-beta-OH-gliclazide-glucuronide [cytosol] + H+ [cytosol]. Glucuronate transport in via proton symport (in),7-beta-OH-gliclazide-glucuronide, periplasmatic, no gene assigned.
- 7-beta-OH-gliclazide [cytosol] → 7-beta-OH-gliclazide [periplasm]. beta-glucuronidase reaction product export,7-beta-OH-gliclazide, periplasmatic, no gene assigned.
- 7-beta-OH-gliclazide [extracellular space] ⇌ 7-beta-OH-gliclazide [periplasm]. 7-beta-OH-gliclazide diffusion extracellular to periplasm, no gene assigned.
- 7-Dehydrochenodeoxycholate [extracellular space] ⇌ 7-Dehydrochenodeoxycholate [periplasm]. 7-Dehydrochenodeoxycholate diffusion extracellular to periplasm, no gene assigned.
- 3alpha,12alpha-Dihydroxy-7-oxo-5beta-cholanate [extracellular space] ⇌ 3alpha,12alpha-Dihydroxy-7-oxo-5beta-cholanate [periplasm]. 3alpha,12alpha-Dihydroxy-7-oxo-5beta-cholanate diffusion extracellular to periplasm, no gene assigned.
- 3alpha,12alpha-Dihydroxy-7-oxo-5beta-cholanate [periplasm] + H+ [periplasm] ⇌ 3alpha,12alpha-Dihydroxy-7-oxo-5beta-cholanate [cytosol] + H+ [cytosol]. Bile acid transport, 7-Dehydrocholate, periplasmatic, no gene assigned.
- 7-hydroxy-Efavirenz Glucuronide [extracellular space] ⇌ 7-hydroxy-Efavirenz Glucuronide [periplasm]. 7-hydroxy-Efavirenz Glucuronide diffusion extracellular to periplasm, no gene assigned.
- 7-hydroxy-Efavirenz Glucuronide [periplasm] + H+ [periplasm] → 7-hydroxy-Efavirenz Glucuronide [cytosol] + H+ [cytosol]. Glucuronate transport in via proton symport 7-hydroxy-Efavirenz Glucuronide, periplasmatic, no gene assigned.
- 7-hydroxy-Efavirenz [cytosol] → 7-hydroxy-Efavirenz [periplasm]. beta-glucuronidase reaction product export 7-hydroxy-Efavirenz, periplasmatic, no gene assigned.
- 7-hydroxy-Efavirenz [extracellular space] ⇌ 7-hydroxy-Efavirenz [periplasm]. 7-hydroxy-Efavirenz diffusion extracellular to periplasm, no gene assigned.
- 8,14-Dihydroxyefavirenz Glucuronide [extracellular space] ⇌ 8,14-Dihydroxyefavirenz Glucuronide [periplasm]. 8,14-Dihydroxyefavirenz Glucuronide diffusion extracellular to periplasm, no gene assigned.
- 8,14-Dihydroxyefavirenz Glucuronide [periplasm] + H+ [periplasm] → 8,14-Dihydroxyefavirenz Glucuronide [cytosol] + H+ [cytosol]. Glucuronate transport in via proton symport 8 14-Dihydroxyefavirenz Glucuronide, periplasmatic, no gene assigned.
- 8,14-Dihydroxyefavirenz [cytosol] → 8,14-Dihydroxyefavirenz [periplasm]. beta-glucuronidase reaction product export 8 14-Dihydroxyefavirenz, periplasmatic, no gene assigned.
- 8,14-Dihydroxyefavirenz [extracellular space] ⇌ 8,14-Dihydroxyefavirenz [periplasm]. 8,14-Dihydroxyefavirenz diffusion extracellular to periplasm, no gene assigned.
- 8-hydroxy-Efavirenz Glucuronide [extracellular space] ⇌ 8-hydroxy-Efavirenz Glucuronide [periplasm]. 8-hydroxy-Efavirenz Glucuronide diffusion extracellular to periplasm, no gene assigned.
- 8-hydroxy-Efavirenz Glucuronide [periplasm] + H+ [periplasm] → 8-hydroxy-Efavirenz Glucuronide [cytosol] + H+ [cytosol]. Glucuronate transport in via proton symport 8-hydroxy-Efavirenz Glucuronide, periplasmatic, no gene assigned.
- 8-hydroxy-Efavirenz [cytosol] → 8-hydroxy-Efavirenz [periplasm]. beta-glucuronidase reaction product export 8-hydroxy-Efavirenz, periplasmatic, no gene assigned.
- 8-hydroxy-Efavirenz [extracellular space] ⇌ 8-hydroxy-Efavirenz [periplasm]. 8-hydroxy-Efavirenz diffusion extracellular to periplasm, no gene assigned.
- N-Acetyl-5-Aminosalicylic Acid [cytosol] ⇌ N-Acetyl-5-Aminosalicylic Acid [periplasm]. N-Acetyl-5-Aminosalicylic Acid permease, periplasmatic, no gene assigned.
- N-Acetyl-5-Aminosalicylic Acid [extracellular space] ⇌ N-Acetyl-5-Aminosalicylic Acid [periplasm]. N-Acetyl-5-Aminosalicylic Acid diffusion extracellular to periplasm, no gene assigned.
- Acetoacetate [extracellular space] ⇌ Acetoacetate [periplasm]. acetoacetate diffusion extracellular to periplasm, no gene assigned.
- Acetoacetate [periplasm] + H+ [periplasm] ⇌ Acetoacetate [cytosol] + H+ [cytosol]. Acetoacetate Transport via Proton Symport, periplasmatic, no gene assigned.
- Acetaldehyde [extracellular space] ⇌ Acetaldehyde [periplasm]. acetaldehyde diffusion extracellular to periplasm, no gene assigned.
- Acetaldehyde [periplasm] ⇌ Acetaldehyde [cytosol]. Acetaldehyde Reversible Transport, periplasmatic, no gene assigned.
- N-acetyl-D-glucosamine [extracellular space] ⇌ N-acetyl-D-glucosamine [periplasm]. N-acetyl-D-glucosamine diffusion extracellular to periplasm, no gene assigned.
- N-acetyl-D-glucosamine [periplasm] + Phosphoenolpyruvate [cytosol] → N-acetyl-D-glucosamine 6-phosphate(2-) [cytosol] + Pyruvate [cytosol]. N-Acetyl-D-glucosamine transport via PEP:Pyr PTS, periplasmatic, no gene assigned.
- N-Acetylisoniazid [cytosol] ⇌ N-Acetylisoniazid [periplasm]. N-Acetylisoniazid permease, periplasmatic, no gene assigned.
- N-Acetylisoniazid [extracellular space] ⇌ N-Acetylisoniazid [periplasm]. N-Acetylisoniazid diffusion extracellular to periplasm, no gene assigned.
- Acetaminophen glucuronide [extracellular space] ⇌ Acetaminophen glucuronide [periplasm]. Acetaminophen glucuronide diffusion extracellular to periplasm, no gene assigned.
- Acetaminophen glucuronide [periplasm] + H+ [periplasm] → Acetaminophen glucuronide [cytosol] + H+ [cytosol]. Glucuronate transport in via proton symport Acetaminophen glucuronide, periplasmatic, no gene assigned.
- Acetaminophen Glucuronide [extracellular space] ⇌ Acetaminophen Glucuronide [periplasm]. Acetaminophen Glucuronide diffusion extracellular to periplasm, no gene assigned.
- Acetaminophen Glucuronide [periplasm] + H+ [periplasm] → Acetaminophen Glucuronide [cytosol] + H+ [cytosol]. Glucuronate transport in via proton symport Acetaminophen Glucuronide, periplasmatic, no gene assigned.
- acetaminophen/ paracetamol [cytosol] → acetaminophen/ paracetamol [periplasm]. beta-glucuronidase reaction product export Acetaminophen, periplasmatic, no gene assigned.
- acetaminophen/ paracetamol [extracellular space] ⇌ acetaminophen/ paracetamol [periplasm]. acetaminophen/ paracetamol diffusion extracellular to periplasm, no gene assigned.
- Acetyl 4-Aminobenzoylglycine Glucuronide [extracellular space] ⇌ Acetyl 4-Aminobenzoylglycine Glucuronide [periplasm]. Acetyl 4-Aminobenzoylglycine Glucuronide diffusion extracellular to periplasm, no gene assigned.
- Acetyl 4-Aminobenzoylglycine Glucuronide [periplasm] + H+ [periplasm] → Acetyl 4-Aminobenzoylglycine Glucuronide [cytosol] + H+ [cytosol]. Glucuronate transport in via proton symport Acetyl 4-Aminobenzoylglycine Glucuronide, periplasmatic, no gene assigned.
- Acetyl 4-Aminobenzoylglycine [cytosol] → Acetyl 4-Aminobenzoylglycine [periplasm]. beta-glucuronidase reaction product export Acetyl 4-Aminobenzoylglycine, periplasmatic, no gene assigned.
- Acetyl 4-Aminobenzoylglycine [extracellular space] ⇌ Acetyl 4-Aminobenzoylglycine [periplasm]. Acetyl 4-Aminobenzoylglycine diffusion extracellular to periplasm, no gene assigned.
- Acetate [extracellular space] ⇌ Acetate [periplasm]. acetate diffusion extracellular to periplasm, no gene assigned.
- Acetate [periplasm] ⇌ Acetate [cytosol]. acetate transporter, periplasmatic, no gene assigned.
- Adenosine [extracellular space] ⇌ Adenosine [periplasm]. Adenosine diffusion extracellular to periplasm, no gene assigned.
- Adenosine [periplasm] + H+ [periplasm] ⇌ Adenosine [cytosol] + H+ [cytosol]. Adenosine Transport Cnt3, periplasmatic, no gene assigned.
- Adenosylcobalamin [extracellular space] ⇌ Adenosylcobalamin [periplasm]. Adenosylcobalamin diffusion extracellular to periplasm, no gene assigned.
- Adenosylcobalamin [periplasm] + ATP [cytosol] + H2O [cytosol] → Adenosylcobalamin [cytosol] + ADP [cytosol] + H+ [cytosol] + phosphate [cytosol]. Adenosylcobalamin transport via ABC system, periplasmatic, no gene assigned.
- Adenosylcobalamin [cytosol] → Adenosylcobalamin [periplasm]. Release of B12 by SIMPle Diffusion, periplasmatic, no gene assigned.
- 2-Oxoglutarate [extracellular space] ⇌ 2-Oxoglutarate [periplasm]. 2-Oxoglutarate diffusion extracellular to periplasm, no gene assigned.
- 2-Oxoglutarate [periplasm] + H+ [periplasm] ⇌ 2-Oxoglutarate [cytosol] + H+ [cytosol]. 2-oxoglutarate reversible transport via symport, periplasmatic, no gene assigned.
- L-alanyl-L-aspartate [extracellular space] ⇌ L-alanyl-L-aspartate [periplasm]. L-alanyl-L-aspartate diffusion extracellular to periplasm, no gene assigned.
- L-alanyl-L-aspartate [periplasm] + ATP [cytosol] + H2O [cytosol] → ADP [cytosol] + L-alanyl-L-aspartate [cytosol] + H+ [cytosol] + phosphate [cytosol]. L-alanyl-L-aspartate transport via ABC system, periplasmatic, no gene assigned.

Subsystem: Transport, periplasmatic